uracil degradation I (reductive) in an organism or community that the file does not name
Subsystem of GCA_900637515.1 (dienerlab/2026_strain_course), a genome-scale metabolic model of an organism or community that the file does not name. It holds 11 reactions and 2 genes.

- NADP + Hydrouracil <-> H+ + NADPH + Uracil in the cytosol. 5,6-Dihydrouracil:NADP+ oxidoreductase (EC 1.3.1.2), no gene assigned. KEGG R00978; MetaNetX MNXR97814.
- NADP + Dihydrothymine <-> H+ + NADPH + Thymine in the cytosol. 5,6-Dihydrothymine:NADP+ oxidoreductase (EC 1.3.1.2), no gene assigned. MetaNetX MNXR97815.
- H2O + Hydrouracil -> H+ + 3-Ureidopropanoate in the cytosol. 5,6-Dihydrouracil amidohydrolase (EC 3.5.2.2), encoded by LR134375_1_581. KEGG R02269; MetaNetX MNXR97432.
- H2O + 2 H+ + 3-Ureidopropanoate -> CO2 + NH3 + beta-Alanine in the cytosol. N-Carbamoyl-beta-alanine amidohydrolase (EC 3.5.1.6), encoded by LR134375_1_148. KEGG R00905; MetaNetX MNXR96347.
- H2O + Dihydrothymine <-> H+ + 3-Ureidoisobutyrate in the cytosol. 5,6-Dihydrothymine amidohydrolase (EC 3.5.2.2), encoded by LR134375_1_581.
- H2O + 2 H+ + 3-Ureidoisobutyrate -> CO2 + NH3 + 3-Aminoisobutanoate in the cytosol. 3-Ureidoisobutyrate amidohydrolase (EC 3.5.1.6), encoded by LR134375_1_148.
- H2O + 2 H+ + 3-Ureidoisobutyrate -> CO2 + NH3 + D-3-Amino-isobutanoate in the cytosol. 3-Ureidoisobutyrate amidohydrolase (EC 3.5.1.6), encoded by LR134375_1_148.
- H2O + 2 H+ + 3-Ureidoisobutyrate -> CO2 + NH3 + L-3-Amino-isobutyrate in the cytosol. 3-Ureidoisobutyrate amidohydrolase (EC 3.5.1.6), encoded by LR134375_1_148.
- H+ + NADPH + 5-FU <-> NADP + 5-Fluorodihydrouracil in the cytosol. 5,6-dihydro-5-fluorouracil:NADP+ 5-oxidoreductase (EC 1.3.1.2), no gene assigned. KEGG R08226; MetaNetX MNXR95070.
- H2O + 5-Fluorodihydrouracil <-> H+ + 2-Fluoro-3-ureidopropionic acid in the cytosol. 5,6-dihydro-5-fluorouracil amidohydrolase (EC 3.5.2.2), encoded by LR134375_1_581. KEGG R08227; MetaNetX MNXR95055.
- H2O + 2 H+ + 2-Fluoro-3-ureidopropionic acid -> CO2 + NH3 + alpha-Fluoro-beta-alanine in the cytosol. alpha-fluoro-beta-ureidopropionic acid amidohydrolase (EC 3.5.1.6), encoded by LR134375_1_148. KEGG R08228; MetaNetX MNXR95504.

Genes: LR134375_1_148, LR134375_1_581